Adenosylcobalamin Salvage from Cobinamide (SMP0454491)

Organism: Bacteroides oleiciplenus YIT 12058
Category: Metabolite Pathway / Metabolic
Propagated by homology from SMP0001898

Description
Cobinamide is incorporated from the extracellular space through a transport system into the cytosol. Once inside the cytosol, cobinamide interacts with ATP through a cobinamide adenosyl transferase resulting in the release of a triphosphate and an adenosylcobinamide. The latter compound is then phosphorylated through an ATP-dependent cobinamide kinase resulting in the release of ADP, a hydrogen ion and adenosyl-cobinamide phosphate. This last compound then interacts with GTP and a hydrogen ion through a cobinamide-P guanylyltransferase resulting in the release of a pyrophosphate and an adenosylcobinamide-GDP. A dimethylbenzimidazole interacts with a nicotinate D-ribonucleotide through a nicotinate-nucleotide dimethylbenzumidazole phosphoribosyltransferase resulting in the release of a nicotinate, a hydrogen ion and an alpha-ribazole 5' phosphate. The adenosylcobinamide-GDP and the alpha-ribazole 5' phosphate interact together through a cobalamin 5' phosphate synthase resulting in the release of a hydrogen ion, a GMP and Adenosylcobalamin 5'-phosphate. The latter compound then interacts with a water molecule through an adenosylcbalamin 5' phosphate phosphatase resulting in the release of a phosphate and a coenzyme B12. Likewise a cobalamin molecule can interact with ATP through a cobalamin adenosyltransferase resulting in the release of a triphosphate and a coenzyme B12